Starch and sucrose metabolism - Propionibacterium freudenreichii subsp. freudenreichii DSM 20271
KEGG pathway pfre00500
Organism: Propionibacterium freudenreichii subsp. freudenreichii DSM 20271 (Prokaryotes > Bacteria > Actinomycetota > Propionibacterium)
The steps and any description are KEGG's general ones. This genome's genes are matched to them by orthology.
Class: Metabolism > Carbohydrate metabolism

Glycogen degradation, glycogen => glucose-6P (module M00855, complete in this genome)
(1) Starch => D-Glucose 1-phosphate. Starch + Orthophosphate <=> Amylose + D-Glucose 1-phosphate (R02111, EC 2.4.1.1). Catalysed by glycogen phosphorylase: RM25_1110; 4-alpha-glucanotransferase: RM25_0714, RM25_2021; glycogen debranching enzyme: RM25_1105.
(2) D-Glucose 1-phosphate <=> D-Glucose 6-phosphate (R08639, EC 5.4.2.2). Catalysed by phosphoglucomutase: RM25_1116.

Trehalose biosynthesis, D-glucose-1P => trehalose (module M00565, partly present)
(1) D-Glucose 1-phosphate => ADP-glucose. ATP + D-Glucose 1-phosphate <=> Diphosphate + ADP-glucose (R00948, EC 2.7.7.27). Catalysed by glucose-1-phosphate adenylyltransferase: RM25_1535.
(2) ADP-glucose => Amylose. Reaction R02421. No gene is listed for this step.
(3) Amylose <=> Starch (R02110, EC 2.4.1.18). Catalysed by 1,4-alpha-glucan branching enzyme: RM25_1114.
(4) Starch => Maltodextrin. Starch + n H2O <=> (n+1) Maltodextrin (R11261, EC 3.2.1.68). Catalysed by isoamylase: RM25_2141.
(5) Maltodextrin <=> 1-alpha-D-[(1->4)-alpha-D-Glucosyl](n-1)-alpha-D-glucopyranoside. Reaction R01824. No gene is listed for this step.
(6) 1-alpha-D-[(1->4)-alpha-D-Glucosyl](n-1)-alpha-D-glucopyranoside => alpha,alpha-Trehalose. Reaction R11256. No gene is listed for this step.

Further reactions
- D-Glucose 1-phosphate => UDP-glucose. UTP + D-Glucose 1-phosphate <=> Diphosphate + UDP-glucose (R00289, EC 2.7.7.9). Catalysed by UTP--glucose-1-phosphate uridylyltransferase: RM25_1727.
- D-Glucose 6-phosphate <=> D-Fructose 6-phosphate (R00771, EC 5.3.1.9). Catalysed by glucose-6-phosphate isomerase: RM25_0396.
- UDP-glucose + D-Glucose 6-phosphate => alpha,alpha'-Trehalose 6-phosphate. UDP-glucose + alpha-D-Glucose 6-phosphate <=> UDP + alpha,alpha'-Trehalose 6-phosphate (R02737, EC 2.4.1.15). Catalysed by trehalose 6-phosphate synthase: RM25_0973.
- alpha,alpha'-Trehalose 6-phosphate => alpha,alpha-Trehalose. alpha,alpha'-Trehalose 6-phosphate + H2O <=> alpha,alpha-Trehalose + Orthophosphate (R02778, EC 3.1.3.12). Catalysed by trehalose 6-phosphate phosphatase: RM25_0976.
- D-Glucose 1-phosphate + ADP-glucose => alpha-Maltose 1-phosphate. ADP-glucose + D-Glucose 1-phosphate <=> ADP + alpha-Maltose 1-phosphate (R11530, EC 2.4.1.342). Catalysed by alpha-maltose-1-phosphate synthase: RM25_1536.
- alpha-Maltose 1-phosphate => Amylose. alpha-Maltose 1-phosphate + Amylose(n) <=> Orthophosphate + Amylose(n+2) (R09994, EC 2.4.99.16). Catalysed by starch synthase (maltosyl-transferring): RM25_1111.
- Cellobiose => D-Glucose. Cellobiose + H2O <=> 2 D-Glucose (R00306, EC 3.2.1.21). Catalysed by beta-glucosidase: RM25_0248.
- Cellobiose => 6-Phospho-beta-D-glucosyl-(1,4)-D-glucose. Protein N(pi)-phospho-L-histidine + Cellobiose <=> Protein histidine + 6-Phospho-beta-D-glucosyl-(1,4)-D-glucose (R11172, EC 2.7.1.205). Catalysed by cellobiose PTS system EIIA component: RM25_2020.
- Cellodextrin => Cellobiose + D-Glucose. Cellodextrin + (n-2) H2O <=> (n-2) D-Glucose + Cellobiose (R02887, EC 3.2.1.21). Catalysed by beta-glucosidase: RM25_0248.
- Starch <=> Dextrin + Maltose (R02112, EC 3.2.1.1, 3.2.1.133). Catalysed by cyclomaltodextrinase / maltogenic alpha-amylase / neopullulanase: RM25_2258; maltose alpha-D-glucosyltransferase / alpha-amylase: RM25_1112.
- Maltose => D-Glucose. Maltose + H2O <=> 2 D-Glucose (R00028, EC 3.2.1.20). Catalysed by alpha-glucosidase: RM25_2310.
- Maltose <=> alpha,alpha-Trehalose (R01557, EC 5.4.99.16). Catalysed by maltose alpha-D-glucosyltransferase / alpha-amylase: RM25_1112.
- Maltose => D-Glucose + Amylose. Amylose + n D-Glucose <=> n Maltose (R05196, EC 2.4.1.25). Catalysed by 4-alpha-glucanotransferase: RM25_0714, RM25_2021.
- Maltose => alpha-Maltose 1-phosphate. ATP + Maltose <=> ADP + alpha-Maltose 1-phosphate (R09945, EC 2.7.1.175). Catalysed by maltokinase: RM25_1113.
- Cyclomaltodextrin => Maltodextrin. Cyclomaltodextrin + H2O <=> Maltodextrin (R03122, EC 3.2.1.54). Catalysed by cyclomaltodextrinase / maltogenic alpha-amylase / neopullulanase: RM25_2258.
- Maltodextrin => Maltose. Maltodextrin + H2O <=> Maltose (R11262, EC 3.2.1.1, 3.2.1.133). Catalysed by cyclomaltodextrinase / maltogenic alpha-amylase / neopullulanase: RM25_2258; maltose alpha-D-glucosyltransferase / alpha-amylase: RM25_1112.
- Sucrose => D-Glucose + D-Fructose. Sucrose + H2O <=> D-Fructose + D-Glucose (R00801, EC 3.2.1.20). Catalysed by alpha-glucosidase: RM25_2310.
- D-Fructose => D-Fructose 6-phosphate. ATP + D-Fructose <=> ADP + D-Fructose 6-phosphate (R00760, EC 2.7.1.4). Catalysed by fructokinase: RM25_0369.
- beta-D-Glucoside => D-Glucose. beta-D-Glucoside + H2O <=> D-Glucose + ROH (R03527, EC 3.2.1.21). Catalysed by beta-glucosidase: RM25_0248.

Modules complete in this genome
- Glycogen degradation, glycogen => glucose-6P (M00855)
